SRR9274816.asm1 (Gibbons-Lab/2021_microbiome_course_data): PEP-dependent transporter
Organism: an organism or community that the file does not name
3 reactions and 2 genes.
The model file names no subsystems; reactions are grouped by the subsystem or pathway that their identifiers have in BiGG, VMH, KEGG or MetaCyc, so a group may be only a fragment of its pathway.

1. FUCpts
   L-fuculose [extracellular space] + Phosphoenolpyruvate [cytosol] -> L-Fuculose 1-phosphate [cytosol] + Pyruvate [cytosol]

2. GLCADpts
   Alpha D-glucose [extracellular space] + Phosphoenolpyruvate [cytosol] -> Alpha-D-glucose 6 phosphate [cytosol] + Pyruvate [cytosol]
   Genes: k141_15_110

3. D-sorbitol transport via PEP:Pyr PTS
   Phosphoenolpyruvate [cytosol] + D-Sorbitol [extracellular space] -> Pyruvate [cytosol] + D-Sorbitol 6-phosphate [cytosol]
   Genes: k141_48_167

Genes: k141_15_110, k141_48_167